Nitrogen Metabolism in Saccharomyces cerevisiae S288C
Subsystem of SciMM904wyr1 (JBEI/jqmm), a genome-scale metabolic model of Saccharomyces cerevisiae S288C. It holds 3 reactions and 4 genes.

reaction | equation | compartment | EC | gene rule | PMID
NTRLASE: Nitrilase | 2 H2O + Indole-3-acetonitrile -> Indole-3-acetate + Ammonium | cytosol | 3.5.5.1 | NIT1 [YIL164C] or NIT3 [YLR351C] or NIT2 [YJL126W] | -
UREASE: Urea carboxylase | ATP + Bicarbonate + Urea <-> ADP + Allophanate + H+ + Phosphate | cytosol | 6.3.4.6 | DUR12 [YBR208C] | -
ALPHNH: Allophanate hydrolase | Allophanate + 3 H+ + H2O -> 2 CO2 + 2 Ammonium | cytosol | 3.5.1.54 | DUR12 [YBR208C] | -